Sco-GEM (hongzhonglu/AlphaGEM): Aromatic Compound degradation
Organism: Streptomyces coelicolor A3(2)
4 reactions and 7 genes.
The model file names no subsystems; reactions are grouped by the subsystem or pathway that their identifiers have in BiGG, VMH, KEGG or MetaCyc, so a group may be only a fragment of its pathway.

1. benzyl alcohol dehydrogenase, EC 1.1.1.90
   benzylalcohol + Nicotinamide adenine dinucleotide <-> H+ + Nicotinamide adenine dinucleotide - reduced + benzaldehyde  (cytoplasm)
   Genes: SCO6442

2. benzaldehyde dehydrogenase;4-hydroxybenzaldehyde dehydrogenase, EC 1.2.1.28
   H2O + Nicotinamide adenine dinucleotide + benzaldehyde <-> benzoate + 2 H+ + Nicotinamide adenine dinucleotide - reduced  (cytoplasm)
   Genes: SCO7436

3. succinyl-CoA:benzylsuccinate CoA-transferase, EC 2.8.3.15
   (R)-2-benzylsuccinate + Succinyl-CoA <-> Succinate + (R)-benzylsuccinyl-CoA  (cytoplasm)
   Genes: SCO0362 or frc [SCO6583]

4. NAD+-4-hydroxybenzaldehyde dehydrogenase;4-hydroxybenzoate dehydrogenase, EC 1.2.1.64
   H2O + Nicotinamide adenine dinucleotide + 4-hydroxybenzaldehyde -> 2 H+ + Nicotinamide adenine dinucleotide - reduced + 4-hydroxybenzoate  (cytoplasm)
   Genes: SCO3420 or SCO5679 or SCO6793 or SCO7436

Genes: SCO6442, SCO7436, SCO0362, frc, SCO3420, SCO5679, SCO6793